Terpenoid backbone biosynthesis in Megasphaera elsdenii DSM 20460
Subsystem of AGORA 1.03 Megasphaera elsdenii DSM 20460, a genome-scale metabolic model of Megasphaera elsdenii DSM 20460. It holds 15 reactions and 9 genes.

1. 1-deoxy-D-xylulose 5-phosphate synthase (DXPS), EC 2.2.1.7
   Glyceraldehyde 3-phosphate + H+ + pyruvate → CO2 + 1-deoxy-D-xylulose 5-phosphate  (cytosol)

2. 1-deoxy-D-xylulose reductoisomerase, reversible (DXPRIr)
   1-deoxy-D-xylulose 5-phosphate + H+ + NADPH ⇌ 2-C-methyl-D-erythritol 4-phosphate + NADP+  (cytosol)
   Genes: g.28311.CDS.2010

3. 2-C-methyl-D-erythritol 4-phosphate cytidylyltransferase (MEPCT), EC 2.7.7.60
   2-C-methyl-D-erythritol 4-phosphate + CTP + H+ → 4-(cytidine 5-diphospho)-2-C-methyl-D-erythritol + Diphosphate  (cytosol)
   Genes: g.28311.CDS.1496

4. 4-(cytidine 5-diphospho)-2-C-methyl-D-erythritol kinase (CDPMEK), EC 2.7.1.148
   4-(cytidine 5-diphospho)-2-C-methyl-D-erythritol + ATP → 2-phospho-4-(cytidine 5-diphospho)-2-C-methyl-D-erythritol + ADP + H+  (cytosol)
   Genes: g.28311.CDS.781

5. 2-C-methyl-D-erythritol 2,4-cyclodiphosphate synthase (MECDPS), EC 4.6.1.12
   2-phospho-4-(cytidine 5-diphospho)-2-C-methyl-D-erythritol → 2-C-methyl-D-erythritol 2,4-cyclodiphosphate + CMP  (cytosol)
   Genes: g.28311.CDS.1496

6. 2C-methyl-D-erythritol 2,4 cyclodiphosphate dehydratase (MECDPDH2)
   2-C-methyl-D-erythritol 2,4-cyclodiphosphate + NADH → 1-hydroxy-2-methyl-2-(E)-butenyl 4-diphosphate + H2O + NAD+  (cytosol)
   Genes: g.28311.CDS.1975

7. 1-hydroxy-2-methyl-2-(E)-butenyl 4-diphosphate reductase (dmpp) (DMPPS), EC 1.17.1.2
   1-hydroxy-2-methyl-2-(E)-butenyl 4-diphosphate + H+ + NADH → Dimethylallyl diphosphate + H2O + NAD+  (cytosol)
   Genes: g.28311.CDS.917

8. 4-hydroxy-3-methylbut-2-enyl diphosphate reductase (NADP), reversible (DMPPS2r)
   1-hydroxy-2-methyl-2-(E)-butenyl 4-diphosphate + H+ + NADPH ⇌ Dimethylallyl diphosphate + H2O + NADP+  (cytosol)
   Genes: g.28311.CDS.917

9. 1-hydroxy-2-methyl-2-(E)-butenyl 4-diphosphate reductase (ipdp) (IPDPS), EC 1.17.1.2
   1-hydroxy-2-methyl-2-(E)-butenyl 4-diphosphate + H+ + NADH → H2O + Isopentenyl diphosphate + NAD+  (cytosol)
   Genes: g.28311.CDS.917

10. geranylgeranyltranstransferase (GGTT), EC 2.5.1.81
   2-trans,6-trans,10-trans-geranylgeranyl diphosphate(3-) + Isopentenyl diphosphate → all-trans-Pentaprenyl diphosphate + Diphosphate  (cytosol)
   Genes: g.28311.CDS.1883 or g.28311.CDS.1022 or g.28311.CDS.1278

11. trans-pentaprenyltranstransferase (PPTT), EC 2.5.1.-
   Isopentenyl diphosphate + all-trans-Pentaprenyl diphosphate → all-trans-Hexaprenyl diphosphate + Diphosphate  (cytosol)
   Genes: g.28311.CDS.1883 or g.28311.CDS.1022 or g.28311.CDS.1278

12. trans-hexaprenyltranstransferase (HEXTT), EC 2.5.1.-
   all-trans-Hexaprenyl diphosphate + Isopentenyl diphosphate → all-trans-Heptaprenyl diphosphate + Diphosphate  (cytosol)
   Genes: (g.28311.CDS.1278 and g.28311.CDS.1883) or g.28311.CDS.1022

13. all-trans-Heptaprenyltransferase (HETT)
   all-trans-Heptaprenyl diphosphate + Isopentenyl diphosphate → all-trans-Octaprenyl diphosphate + Diphosphate  (cytosol)
   Genes: g.28311.CDS.1022

14. di-trans,poly-cis-Decaprenyl-diphosphate:isopentenyl-diphosphate (IPDPUPT)
   7 Isopentenyl diphosphate + trans,trans,cis-Geranylgeranyl diphosphate → 7 Diphosphate + Undecaprenyl diphosphate  (cytosol)
   Genes: g.28311.CDS.1945

15. isopentenyl-diphosphateNAD(P)+ oxidoreductase (IPDPS2)
   1-hydroxy-2-methyl-2-(E)-butenyl 4-diphosphate + H+ + NADPH → H2O + Isopentenyl diphosphate + NADP+  (cytosol)
   Genes: g.28311.CDS.917